A KEGG organism pathway
Organism: Staphylococcus aureus MS4 (Prokaryotes > Bacteria > Bacilli > Staphylococcus)
Projected from a reference pathway through KEGG orthologs, so not all of it need apply to this organism.

Interactions and regulation (reference wiring, genes placed by orthology)
Key: -> activation, -| inhibition, => induced expression, =| repressed expression, --- binding, -+- dissociation, ..> indirect effect, -/- lost interaction, ... state change.
NI36_05200 [ptsI] -> NI36_05195 [ptsH] (phosphorylation)
NI36_05195 [ptsH] -> NI36_07025 [crr]; NI36_09245 [nagE]; the complex of NI36_01105 [malX] + NI36_07025 [crr]; NI36_00880 [scrA]/NI36_11780 [scrA]; the complex of NI36_02225 [treB] + NI36_07025 [crr]; the complex of NI36_10815 [lacE] + NI36_10820 [lacF]; NI36_10605 [cmtB]/NI36_10595 [mtlA]; the complex of NI36_01130 [gatB] + gatC + NI36_01125 [gatA]; the complex of NI36_01555 [ulaA] + NI36_01565 [ulaC] + NI36_01560 [ulaB]; NI36_00865 [ptsG]/NI36_12690 [ptsG]; NI36_13285 [manP] (phosphorylation)
NI36_07025 [crr] is linked to D-Glucose 6-phosphate (relation type not given)
NI36_00865 [ptsG]/NI36_12690 [ptsG] is linked to D-Glucose 6-phosphate (relation type not given)
NI36_09245 [nagE] is linked to N-Acetyl-D-glucosamine 6-phosphate (relation type not given)
The complex of NI36_01105 [malX] + NI36_07025 [crr] is linked to Maltose 6'-phosphate/D-Glucose 6-phosphate (relation type not given)
NI36_00880 [scrA]/NI36_11780 [scrA] is linked to Sucrose 6-phosphate (relation type not given)
NI36_07025 [crr] is linked to Arbutin 6-phosphate/Salicin 6-phosphate/6-Phospho-beta-D-glucosyl-(1,4)-D-glucose (relation type not given)
NI36_07025 [crr] is linked to N-Acetylmuramic acid 6-phosphate (relation type not given)
The complex of NI36_02225 [treB] + NI36_07025 [crr] is linked to alpha,alpha'-Trehalose 6-phosphate (relation type not given)
The complex of NI36_01130 [gatB] + gatC + NI36_01125 [gatA] is linked to Galactitol 1-phosphate (relation type not given)
NI36_13285 [manP] -> D-Mannose 6-phosphate (phosphorylation)
NI36_10605 [cmtB]/NI36_10595 [mtlA] is linked to D-Mannitol 1-phosphate (relation type not given)
The complex of NI36_10815 [lacE] + NI36_10820 [lacF] is linked to Lactose 6'-phosphate (relation type not given)
The complex of NI36_01555 [ulaA] + NI36_01565 [ulaC] + NI36_01560 [ulaB] is linked to L-Ascorbate 6-phosphate (relation type not given)
NI36_05195 [ptsH] -> NI36_03520 [fruA] (phosphorylation)
D-Glucose is linked to NI36_07025 [crr] (relation type not given)
NI36_03515 [fruK] is linked to beta-D-Fructose 1,6-bisphosphate (relation type not given)
N-Acetyl-D-glucosamine is linked to NI36_09245 [nagE] (relation type not given)
Maltose/D-Glucose is linked to the complex of NI36_01105 [malX] + NI36_07025 [crr] (relation type not given)
D-Glucose/D-Glucoside is linked to NI36_00865 [ptsG]/NI36_12690 [ptsG] (relation type not given)
Sucrose is linked to NI36_00880 [scrA]/NI36_11780 [scrA] (relation type not given)
Arbutin/Salicin/Cellobiose is linked to NI36_07025 [crr] (relation type not given)
alpha,alpha-Trehalose is linked to the complex of NI36_02225 [treB] + NI36_07025 [crr] (relation type not given)
N-Acetylmuramate is linked to NI36_07025 [crr] (relation type not given)
Galactitol is linked to the complex of NI36_01130 [gatB] + gatC + NI36_01125 [gatA] (relation type not given)
Lactose is linked to the complex of NI36_10815 [lacE] + NI36_10820 [lacF] (relation type not given)
Mannitol is linked to NI36_10605 [cmtB]/NI36_10595 [mtlA] (relation type not given)
D-Mannose -> NI36_13285 [manP] (phosphorylation)
Ascorbate is linked to the complex of NI36_01555 [ulaA] + NI36_01565 [ulaC] + NI36_01560 [ulaB] (relation type not given)

Genes
NI36_05200: phosphoenolpyruvate-protein phosphotransferase [K08483; EC 2.7.3.9]
NI36_05195: phosphocarrier protein HPr [K02784]
NI36_00865: PTS system glucose-specific transporter subunit IICBA [K20118; EC 2.7.1.199]
NI36_12690: PTS system glucose-specific transporter subunit IICBA [K20118; EC 2.7.1.199]
NI36_07025: PTS glucose transporter subunit IIA [K02777; EC 2.7.1.-]
NI36_09245: PTS glucose transporter subunit IIBC [K02804; EC 2.7.1.193]
NI36_01105: PTS glucose transporter subunit IIB [K02791; EC 2.7.1.199, 2.7.1.208]
NI36_00880: permease [K02810; EC 2.7.1.211]
NI36_11780: PTS system trehalose-specific transporter subunits IIBC [K02810; EC 2.7.1.211]
NI36_11475: PTS alpha-glucoside transporter subunit IIBC [K02750; EC 2.7.1.208, 2.7.1.-]
NI36_02225: trehalose permease IIC protein [K02819; EC 2.7.1.201]
NI36_13285: PTS mannose transporter subunit IIABC [K25814; EC 2.7.1.191]
NI36_10605: PTS mannitol transporter subunit IIA [K02798; EC 2.7.1.197]
NI36_10595: hypothetical protein [K02800; EC 2.7.1.197]
NI36_10820: PTS system lactose-specific transporter subunit IIA [K02786; EC 2.7.1.207]
NI36_10815: PTS system lactose-specific transporter subunits IICB [K02788; EC 2.7.1.207]
NI36_01125: PTS sugar transporter subunit IIA [K02773; EC 2.7.1.200]
NI36_01130: PTS galactitol transporter subunit IIB [K02774; EC 2.7.1.200]
gatC (NI36_01135): PTS system galactitol-specific transporter subunit IIC [K02775]
NI36_01565: PTS ascorbate transporter subunit IIA [K02821; EC 2.7.1.194]
NI36_01560: PTS lactose transporter subunit IIB [K02822; EC 2.7.1.194]
NI36_01555: PTS beta-glucoside transporter subunit IIBC [K03475]
NI36_03520: PTS fructose transporter subunit IIC [K02770; EC 2.7.1.202]
NI36_03515: phosphofructokinase [K00882; EC 2.7.1.56]

The pathway described above: Phosphotransferase system (PTS) - Staphylococcus aureus MS4
KEGG pathway sams02060
Class: Environmental Information Processing > Membrane transport
